A KEGG organism pathway
Organism: Streptococcus pyogenes STAB901 (serotype M44) (Prokaryotes > Bacteria > Bacilli > Streptococcus)
The steps and any description are KEGG's general ones. This genome's genes are matched to them by orthology.

## Reactions
* Enzyme N6-(dihydrolipoyl)lysine <=> Enzyme N6-(lipoyl)lysine. Enzyme N6-(dihydrolipoyl)lysine + NAD+ <=> Enzyme N6-(lipoyl)lysine + NADH + H+ (R07618, EC 1.8.1.4). Catalysed by dihydrolipoyl dehydrogenase: STAB901_04355.
* Pyruvate + Thiamin diphosphate => 2-(alpha-Hydroxyethyl)thiamine diphosphate. Pyruvate + Thiamin diphosphate <=> 2-(alpha-Hydroxyethyl)thiamine diphosphate + CO2 (R00014, EC 1.2.4.1). Catalysed by pyruvate dehydrogenase E1 component subunit alpha: STAB901_04335; pyruvate dehydrogenase E1 component subunit beta: STAB901_04340.
* 2-(alpha-Hydroxyethyl)thiamine diphosphate + Enzyme N6-(lipoyl)lysine <=> [Dihydrolipoyllysine-residue acetyltransferase] S-acetyldihydrolipoyllysine + Thiamin diphosphate (R03270, EC 1.2.4.1). Catalysed by pyruvate dehydrogenase E1 component subunit alpha: STAB901_04335; pyruvate dehydrogenase E1 component subunit beta: STAB901_04340.

The pathway described above: Citrate cycle (TCA cycle) - Streptococcus pyogenes STAB901 (serotype M44)
KEGG pathway spyo00020
Class: Metabolism > Carbohydrate metabolism

The citrate cycle (TCA cycle, Krebs cycle) is an important aerobic pathway for the final steps of the oxidation of carbohydrates and fatty acids. The cycle starts with acetyl-CoA, the activated form of acetate, derived from glycolysis and pyruvate oxidation for carbohydrates and from beta oxidation of fatty acids. The two-carbon acetyl group in acetyl-CoA is transferred to the four-carbon compound of oxaloacetate to form the six-carbon compound of citrate. In a series of reactions two carbons in citrate are oxidized to CO2 and the reaction pathway supplies NADH for use in the oxidative phosphorylation and other metabolic processes. The pathway also supplies important precursor metabolites including 2-oxoglutarate. At the end of the cycle the remaining four-carbon part is transformed back to oxaloacetate. According to the genome sequence data, many organisms seem to lack genes for the full cycle, but contain genes for specific segments.
